A KEGG organism pathway
Organism: Stutzerimonas stutzeri DSM 10701 (Prokaryotes > Bacteria > other Gammaproteobacteria > Stutzerimonas)
Derived from the reference map by orthology, which does not show that the pathway is active here.

Reaction sequence 1:
Step 1: Acetyl-[acyl-carrier protein] + Malonyl-[acyl-carrier protein] => Acetoacetyl-[acp]. Acetyl-[acyl-carrier protein] + Malonyl-[acyl-carrier protein] <=> Acetoacetyl-[acp] + CO2 + Acyl-carrier protein (R04355, EC 2.3.1.179, 2.3.1.41). Catalysed by 3-oxoacyl-[acyl-carrier-protein] synthase I: PSJM300_02785, PSJM300_11665, PSJM300_17925; 3-oxoacyl-[acyl-carrier-protein] synthase II: PSJM300_02770, PSJM300_12750.
Step 2: Acetoacetyl-[acp] => (3R)-3-Hydroxybutanoyl-[acyl-carrier protein]. (3R)-3-Hydroxybutanoyl-[acyl-carrier protein] + NADP+ <=> Acetoacetyl-[acp] + NADPH + H+ (R04533, EC 1.1.1.100). Catalysed by 3-oxoacyl-[acyl-carrier protein] reductase: fabG (PSJM300_02775), PSJM300_07700, fabG (PSJM300_12740), fabG (PSJM300_14580).
Step 3: (3R)-3-Hydroxybutanoyl-[acyl-carrier protein] => But-2-enoyl-[acyl-carrier protein]. (3R)-3-Hydroxybutanoyl-[acyl-carrier protein] <=> But-2-enoyl-[acyl-carrier protein] + H2O (R04428, EC 4.2.1.59). Catalysed by 3-hydroxyacyl-[acyl-carrier protein] dehydratase / trans-2-decenoyl-[acyl-carrier protein] isomerase: PSJM300_11660; 3-hydroxyacyl-[acyl-carrier-protein] dehydratase: fabZ (PSJM300_13940).
Step 4: But-2-enoyl-[acyl-carrier protein] => Butyryl-[acp]. Butyryl-[acp] + NAD+ <=> But-2-enoyl-[acyl-carrier protein] + NADH + H+ (R04429, EC 1.3.1.9). Catalysed by enoyl-[acyl-carrier protein] reductase I: PSJM300_10260. Alternatively: Butyryl-[acp] + NADP+ <=> But-2-enoyl-[acyl-carrier protein] + NADPH + H+ (R04430, EC 1.3.1.10). Catalysed by enoyl-[acyl-carrier protein] reductase I: PSJM300_10260.
Step 5: Butyryl-[acp] + Malonyl-[acyl-carrier protein] => 3-Oxohexanoyl-[acp]. Butyryl-[acp] + Malonyl-[acyl-carrier protein] <=> 3-Oxohexanoyl-[acp] + CO2 + Acyl-carrier protein (R04952, EC 2.3.1.179, 2.3.1.41). Catalysed by 3-oxoacyl-[acyl-carrier-protein] synthase I: PSJM300_02785, PSJM300_11665, PSJM300_17925; 3-oxoacyl-[acyl-carrier-protein] synthase II: PSJM300_02770, PSJM300_12750.
Step 6: 3-Oxohexanoyl-[acp] => (3R)-3-Hydroxyhexanoyl-[acyl-carrier protein]. (3R)-3-Hydroxyhexanoyl-[acyl-carrier protein] + NADP+ <=> 3-Oxohexanoyl-[acp] + NADPH + H+ (R04953, EC 1.1.1.100). Catalysed by 3-oxoacyl-[acyl-carrier protein] reductase: fabG, PSJM300_07700.
Step 7: (3R)-3-Hydroxyhexanoyl-[acyl-carrier protein] => trans-Hex-2-enoyl-[acp]. (3R)-3-Hydroxyhexanoyl-[acyl-carrier protein] <=> trans-Hex-2-enoyl-[acp] + H2O (R04954, EC 4.2.1.59). Catalysed by 3-hydroxyacyl-[acyl-carrier protein] dehydratase / trans-2-decenoyl-[acyl-carrier protein] isomerase: PSJM300_11660; 3-hydroxyacyl-[acyl-carrier-protein] dehydratase: fabZ.
Step 8: trans-Hex-2-enoyl-[acp] => Hexanoyl-[acp]. Hexanoyl-[acp] + NAD+ <=> trans-Hex-2-enoyl-[acp] + NADH + H+ (R04955, EC 1.3.1.9). Catalysed by enoyl-[acyl-carrier protein] reductase I: PSJM300_10260. Alternatively: Hexanoyl-[acp] + NADP+ <=> trans-Hex-2-enoyl-[acp] + NADPH + H+ (R04956, EC 1.3.1.10). Catalysed by enoyl-[acyl-carrier protein] reductase I: PSJM300_10260.
Step 9: Hexanoyl-[acp] + Malonyl-[acyl-carrier protein] => 3-Oxooctanoyl-[acp]. Hexanoyl-[acp] + Malonyl-[acyl-carrier protein] <=> 3-Oxooctanoyl-[acp] + CO2 + Acyl-carrier protein (R04957, EC 2.3.1.179, 2.3.1.41). Catalysed by 3-oxoacyl-[acyl-carrier-protein] synthase I: PSJM300_02785, PSJM300_11665, PSJM300_17925; 3-oxoacyl-[acyl-carrier-protein] synthase II: PSJM300_02770, PSJM300_12750.
Step 10: 3-Oxooctanoyl-[acp] => (3R)-3-Hydroxyoctanoyl-[acyl-carrier protein]. (3R)-3-Hydroxyoctanoyl-[acyl-carrier protein] + NADP+ <=> 3-Oxooctanoyl-[acp] + NADPH + H+ (R04536, EC 1.1.1.100). Catalysed by 3-oxoacyl-[acyl-carrier protein] reductase: fabG, PSJM300_07700.
Step 11: (3R)-3-Hydroxyoctanoyl-[acyl-carrier protein] => trans-Oct-2-enoyl-[acp]. (3R)-3-Hydroxyoctanoyl-[acyl-carrier protein] <=> trans-Oct-2-enoyl-[acp] + H2O (R04537, EC 4.2.1.59). Catalysed by 3-hydroxyacyl-[acyl-carrier protein] dehydratase / trans-2-decenoyl-[acyl-carrier protein] isomerase: PSJM300_11660; 3-hydroxyacyl-[acyl-carrier-protein] dehydratase: fabZ.
Step 12: trans-Oct-2-enoyl-[acp] => Octanoyl-[acp]. Octanoyl-[acp] + NAD+ <=> trans-Oct-2-enoyl-[acp] + NADH + H+ (R04958, EC 1.3.1.9). Catalysed by enoyl-[acyl-carrier protein] reductase I: PSJM300_10260. Alternatively: Octanoyl-[acp] + NADP+ <=> trans-Oct-2-enoyl-[acp] + NADPH + H+ (R04959, EC 1.3.1.10). Catalysed by enoyl-[acyl-carrier protein] reductase I: PSJM300_10260.
Step 13: Octanoyl-[acp] + Malonyl-[acyl-carrier protein] => 3-Oxodecanoyl-[acp]. Octanoyl-[acp] + Malonyl-[acyl-carrier protein] <=> 3-Oxodecanoyl-[acp] + CO2 + Acyl-carrier protein (R04960, EC 2.3.1.179, 2.3.1.41). Catalysed by 3-oxoacyl-[acyl-carrier-protein] synthase I: PSJM300_02785, PSJM300_11665, PSJM300_17925; 3-oxoacyl-[acyl-carrier-protein] synthase II: PSJM300_02770, PSJM300_12750.
Step 14: 3-Oxodecanoyl-[acp] => (3R)-3-Hydroxydecanoyl-[acyl-carrier protein]. (3R)-3-Hydroxydecanoyl-[acyl-carrier protein] + NADP+ <=> 3-Oxodecanoyl-[acp] + NADPH (R04534, EC 1.1.1.100). Catalysed by 3-oxoacyl-[acyl-carrier protein] reductase: fabG, PSJM300_07700.
Step 15: (3R)-3-Hydroxydecanoyl-[acyl-carrier protein] => trans-Dec-2-enoyl-[acp]. (3R)-3-Hydroxydecanoyl-[acyl-carrier protein] <=> trans-Dec-2-enoyl-[acp] + H2O (R04535, EC 4.2.1.59). Catalysed by 3-hydroxyacyl-[acyl-carrier protein] dehydratase / trans-2-decenoyl-[acyl-carrier protein] isomerase: PSJM300_11660; 3-hydroxyacyl-[acyl-carrier-protein] dehydratase: fabZ.
Step 16: trans-Dec-2-enoyl-[acp] => Decanoyl-[acp]. Decanoyl-[acp] + NAD+ <=> trans-Dec-2-enoyl-[acp] + NADH + H+ (R04961, EC 1.3.1.9). Catalysed by enoyl-[acyl-carrier protein] reductase I: PSJM300_10260. Alternatively: Decanoyl-[acp] + NADP+ <=> trans-Dec-2-enoyl-[acp] + NADPH + H+ (R04962, EC 1.3.1.10). Catalysed by enoyl-[acyl-carrier protein] reductase I: PSJM300_10260.
Step 17: Decanoyl-[acp] + Malonyl-[acyl-carrier protein] => 3-Oxododecanoyl-[acp]. Decanoyl-[acp] + Malonyl-[acyl-carrier protein] <=> 3-Oxododecanoyl-[acp] + CO2 + Acyl-carrier protein (R04963, EC 2.3.1.179, 2.3.1.41). Catalysed by 3-oxoacyl-[acyl-carrier-protein] synthase I: PSJM300_02785, PSJM300_11665, PSJM300_17925; 3-oxoacyl-[acyl-carrier-protein] synthase II: PSJM300_02770, PSJM300_12750.
Step 18: 3-Oxododecanoyl-[acp] => (3R)-3-Hydroxydodecanoyl-[acyl-carrier protein]. (3R)-3-Hydroxydodecanoyl-[acyl-carrier protein] + NADP+ <=> 3-Oxododecanoyl-[acp] + NADPH + H+ (R04964, EC 1.1.1.100). Catalysed by 3-oxoacyl-[acyl-carrier protein] reductase: fabG, PSJM300_07700.
Step 19: (3R)-3-Hydroxydodecanoyl-[acyl-carrier protein] => trans-Dodec-2-enoyl-[acp]. (3R)-3-Hydroxydodecanoyl-[acyl-carrier protein] <=> trans-Dodec-2-enoyl-[acp] + H2O (R04965, EC 4.2.1.59). Catalysed by 3-hydroxyacyl-[acyl-carrier protein] dehydratase / trans-2-decenoyl-[acyl-carrier protein] isomerase: PSJM300_11660; 3-hydroxyacyl-[acyl-carrier-protein] dehydratase: fabZ.
Step 20: trans-Dodec-2-enoyl-[acp] => Dodecanoyl-[acyl-carrier protein]. Dodecanoyl-[acyl-carrier protein] + NAD+ <=> trans-Dodec-2-enoyl-[acp] + NADH + H+ (R04724, EC 1.3.1.9). Catalysed by enoyl-[acyl-carrier protein] reductase I: PSJM300_10260. Alternatively: Dodecanoyl-[acyl-carrier protein] + NADP+ <=> trans-Dodec-2-enoyl-[acp] + NADPH + H+ (R04725, EC 1.3.1.10). Catalysed by enoyl-[acyl-carrier protein] reductase I: PSJM300_10260.
Step 21: Dodecanoyl-[acyl-carrier protein] + Malonyl-[acyl-carrier protein] => 3-Oxotetradecanoyl-[acp]. Dodecanoyl-[acyl-carrier protein] + Malonyl-[acyl-carrier protein] <=> 3-Oxotetradecanoyl-[acp] + CO2 + Acyl-carrier protein (R04726, EC 2.3.1.179, 2.3.1.41). Catalysed by 3-oxoacyl-[acyl-carrier-protein] synthase I: PSJM300_02785, PSJM300_11665, PSJM300_17925; 3-oxoacyl-[acyl-carrier-protein] synthase II: PSJM300_02770, PSJM300_12750.
Step 22: 3-Oxotetradecanoyl-[acp] => (3R)-3-Hydroxytetradecanoyl-[acyl-carrier protein]. (3R)-3-Hydroxytetradecanoyl-[acyl-carrier protein] + NADP+ <=> 3-Oxotetradecanoyl-[acp] + NADPH + H+ (R04566, EC 1.1.1.100). Catalysed by 3-oxoacyl-[acyl-carrier protein] reductase: fabG, PSJM300_07700.
Step 23: (3R)-3-Hydroxytetradecanoyl-[acyl-carrier protein] => trans-Tetradec-2-enoyl-[acp]. (3R)-3-Hydroxytetradecanoyl-[acyl-carrier protein] <=> trans-Tetradec-2-enoyl-[acp] + H2O (R04568, EC 4.2.1.59). Catalysed by 3-hydroxyacyl-[acyl-carrier protein] dehydratase / trans-2-decenoyl-[acyl-carrier protein] isomerase: PSJM300_11660; 3-hydroxyacyl-[acyl-carrier-protein] dehydratase: fabZ.
Step 24: trans-Tetradec-2-enoyl-[acp] => Tetradecanoyl-[acp]. Tetradecanoyl-[acp] + NAD+ <=> trans-Tetradec-2-enoyl-[acp] + NADH + H+ (R04966, EC 1.3.1.9). Catalysed by enoyl-[acyl-carrier protein] reductase I: PSJM300_10260. Alternatively: Tetradecanoyl-[acp] + NADP+ <=> trans-Tetradec-2-enoyl-[acp] + NADPH + H+ (R04967, EC 1.3.1.10). Catalysed by enoyl-[acyl-carrier protein] reductase I: PSJM300_10260.
Step 25: Tetradecanoyl-[acp] + Malonyl-[acyl-carrier protein] => 3-Oxohexadecanoyl-[acp]. Tetradecanoyl-[acp] + Malonyl-[acyl-carrier protein] <=> 3-Oxohexadecanoyl-[acp] + CO2 + Acyl-carrier protein (R04968, EC 2.3.1.179, 2.3.1.41). Catalysed by 3-oxoacyl-[acyl-carrier-protein] synthase I: PSJM300_02785, PSJM300_11665, PSJM300_17925; 3-oxoacyl-[acyl-carrier-protein] synthase II: PSJM300_02770, PSJM300_12750.
Step 26: 3-Oxohexadecanoyl-[acp] => (3R)-3-Hydroxypalmitoyl-[acyl-carrier protein]. (3R)-3-Hydroxypalmitoyl-[acyl-carrier protein] + NADP+ <=> 3-Oxohexadecanoyl-[acp] + NADPH + H+ (R04543, EC 1.1.1.100). Catalysed by 3-oxoacyl-[acyl-carrier protein] reductase: fabG, PSJM300_07700.
Step 27: (3R)-3-Hydroxypalmitoyl-[acyl-carrier protein] => trans-Hexadec-2-enoyl-[acp]. (3R)-3-Hydroxypalmitoyl-[acyl-carrier protein] <=> trans-Hexadec-2-enoyl-[acp] + H2O (R04544, EC 4.2.1.59). Catalysed by 3-hydroxyacyl-[acyl-carrier protein] dehydratase / trans-2-decenoyl-[acyl-carrier protein] isomerase: PSJM300_11660; 3-hydroxyacyl-[acyl-carrier-protein] dehydratase: fabZ.
Step 28: trans-Hexadec-2-enoyl-[acp] => Hexadecanoyl-[acp]. Hexadecanoyl-[acp] + NAD+ <=> trans-Hexadec-2-enoyl-[acp] + NADH + H+ (R04969, EC 1.3.1.9). Catalysed by enoyl-[acyl-carrier protein] reductase I: PSJM300_10260. Alternatively: Hexadecanoyl-[acp] + NADP+ <=> trans-Hexadec-2-enoyl-[acp] + NADPH + H+ (R04970, EC 1.3.1.10). Catalysed by enoyl-[acyl-carrier protein] reductase I: PSJM300_10260.

Reaction sequence 2:
Step 1: Palmitoyl-CoA => trans-Hexadec-2-enoyl-CoA. Palmitoyl-CoA + FAD <=> trans-Hexadec-2-enoyl-CoA + FADH2 (R01279, EC 1.3.8.7, 1.3.99.-). Catalysed by acyl-CoA dehydrogenase: PSJM300_03100, PSJM300_06610, PSJM300_09375; acyl-CoA dehydrogenase: fadE (PSJM300_12295).
Step 2: trans-Hexadec-2-enoyl-CoA <=> (S)-3-Hydroxyhexadecanoyl-CoA. (S)-3-Hydroxyhexadecanoyl-CoA <=> trans-Hexadec-2-enoyl-CoA + H2O (R04738, EC 4.2.1.17). Catalysed by 3-hydroxyacyl-CoA dehydrogenase / enoyl-CoA hydratase / 3-hydroxybutyryl-CoA epimerase / enoyl-CoA isomerase: fadB (PSJM300_06755).
Step 3: (S)-3-Hydroxyhexadecanoyl-CoA <=> 3-Oxopalmitoyl-CoA. (S)-3-Hydroxyhexadecanoyl-CoA + NAD+ <=> 3-Oxopalmitoyl-CoA + NADH + H+ (R04737, EC 1.1.1.35). Catalysed by 3-hydroxyacyl-CoA dehydrogenase / enoyl-CoA hydratase / 3-hydroxybutyryl-CoA epimerase / enoyl-CoA isomerase: fadB; 3-hydroxyacyl-CoA dehydrogenase: PSJM300_18735.
Step 4: 3-Oxopalmitoyl-CoA <=> Tetradecanoyl-CoA + Acetyl-CoA. Tetradecanoyl-CoA + Acetyl-CoA <=> CoA + 3-Oxopalmitoyl-CoA (R03991, EC 2.3.1.16). Catalysed by acetyl-CoA acyltransferase: PSJM300_06545, fadA (PSJM300_06760).
Step 5: Tetradecanoyl-CoA => trans-Tetradec-2-enoyl-CoA. Tetradecanoyl-CoA + FAD <=> trans-Tetradec-2-enoyl-CoA + FADH2 (R03990, EC 1.3.8.7, 1.3.99.-). Catalysed by acyl-CoA dehydrogenase: PSJM300_03100, PSJM300_06610, PSJM300_09375; acyl-CoA dehydrogenase: fadE.
Step 6: trans-Tetradec-2-enoyl-CoA <=> (S)-3-Hydroxytetradecanoyl-CoA. (S)-3-Hydroxytetradecanoyl-CoA <=> trans-Tetradec-2-enoyl-CoA + H2O (R04740, EC 4.2.1.17). Catalysed by 3-hydroxyacyl-CoA dehydrogenase / enoyl-CoA hydratase / 3-hydroxybutyryl-CoA epimerase / enoyl-CoA isomerase: fadB.
Step 7: (S)-3-Hydroxytetradecanoyl-CoA <=> 3-Oxotetradecanoyl-CoA. (S)-3-Hydroxytetradecanoyl-CoA + NAD+ <=> 3-Oxotetradecanoyl-CoA + NADH (R04739, EC 1.1.1.35). Catalysed by 3-hydroxyacyl-CoA dehydrogenase / enoyl-CoA hydratase / 3-hydroxybutyryl-CoA epimerase / enoyl-CoA isomerase: fadB; 3-hydroxyacyl-CoA dehydrogenase: PSJM300_18735.
Step 8: 3-Oxotetradecanoyl-CoA <=> Lauroyl-CoA + Acetyl-CoA. Lauroyl-CoA + Acetyl-CoA <=> CoA + 3-Oxotetradecanoyl-CoA (R03858, EC 2.3.1.16). Catalysed by acetyl-CoA acyltransferase: PSJM300_06545, fadA.
Step 9: Lauroyl-CoA => 2-trans-Dodecenoyl-CoA. Lauroyl-CoA + FAD <=> 2-trans-Dodecenoyl-CoA + FADH2 (R03857, EC 1.3.8.7, 1.3.99.-). Catalysed by acyl-CoA dehydrogenase: PSJM300_03100, PSJM300_06610, PSJM300_09375; acyl-CoA dehydrogenase: fadE.
Step 10: 2-trans-Dodecenoyl-CoA <=> (S)-3-Hydroxydodecanoyl-CoA. (S)-3-Hydroxydodecanoyl-CoA <=> 2-trans-Dodecenoyl-CoA + H2O (R04170, EC 4.2.1.17). Catalysed by 3-hydroxyacyl-CoA dehydrogenase / enoyl-CoA hydratase / 3-hydroxybutyryl-CoA epimerase / enoyl-CoA isomerase: fadB.
Step 11: (S)-3-Hydroxydodecanoyl-CoA <=> 3-Oxododecanoyl-CoA. (S)-3-Hydroxydodecanoyl-CoA + NAD+ <=> 3-Oxododecanoyl-CoA + NADH + H+ (R04741, EC 1.1.1.35). Catalysed by 3-hydroxyacyl-CoA dehydrogenase / enoyl-CoA hydratase / 3-hydroxybutyryl-CoA epimerase / enoyl-CoA isomerase: fadB; 3-hydroxyacyl-CoA dehydrogenase: PSJM300_18735.
Step 12: 3-Oxododecanoyl-CoA <=> Decanoyl-CoA + Acetyl-CoA. Decanoyl-CoA + Acetyl-CoA <=> CoA + 3-Oxododecanoyl-CoA (R04742, EC 2.3.1.16). Catalysed by acetyl-CoA acyltransferase: PSJM300_06545, fadA.
Step 13: Decanoyl-CoA => trans-Dec-2-enoyl-CoA. Decanoyl-CoA + FAD <=> trans-Dec-2-enoyl-CoA + FADH2 (R04754, EC 1.3.8.7, 1.3.99.-). Catalysed by acyl-CoA dehydrogenase: PSJM300_03100, PSJM300_06610, PSJM300_09375; acyl-CoA dehydrogenase: fadE.
Step 14: trans-Dec-2-enoyl-CoA <=> (S)-Hydroxydecanoyl-CoA. (S)-Hydroxydecanoyl-CoA <=> trans-Dec-2-enoyl-CoA + H2O (R04744, EC 4.2.1.17). Catalysed by 3-hydroxyacyl-CoA dehydrogenase / enoyl-CoA hydratase / 3-hydroxybutyryl-CoA epimerase / enoyl-CoA isomerase: fadB.
Step 15: (S)-Hydroxydecanoyl-CoA <=> 3-Oxodecanoyl-CoA. (S)-Hydroxydecanoyl-CoA + NAD+ <=> 3-Oxodecanoyl-CoA + NADH + H+ (R04743, EC 1.1.1.35). Catalysed by 3-hydroxyacyl-CoA dehydrogenase: PSJM300_18735.
Step 16: 3-Oxodecanoyl-CoA <=> Octanoyl-CoA + Acetyl-CoA. Octanoyl-CoA + Acetyl-CoA <=> CoA + 3-Oxodecanoyl-CoA (R03778, EC 2.3.1.16). Catalysed by acetyl-CoA acyltransferase: PSJM300_06545, fadA.
Step 17: Octanoyl-CoA => trans-Oct-2-enoyl-CoA. Octanoyl-CoA + FAD <=> trans-Oct-2-enoyl-CoA + FADH2 (R03777, EC 1.3.8.7, 1.3.99.-). Catalysed by acyl-CoA dehydrogenase: PSJM300_03100, PSJM300_06610, PSJM300_09375; acyl-CoA dehydrogenase: fadE.
Step 18: trans-Oct-2-enoyl-CoA <=> (S)-3-Hydroxyoctanoyl-CoA. (S)-3-Hydroxyoctanoyl-CoA <=> trans-Oct-2-enoyl-CoA + H2O (R04746, EC 4.2.1.17). Catalysed by 3-hydroxyacyl-CoA dehydrogenase / enoyl-CoA hydratase / 3-hydroxybutyryl-CoA epimerase / enoyl-CoA isomerase: fadB.
Step 19: (S)-3-Hydroxyoctanoyl-CoA <=> 3-Oxooctanoyl-CoA. (S)-3-Hydroxyoctanoyl-CoA + NAD+ <=> 3-Oxooctanoyl-CoA + NADH + H+ (R04745, EC 1.1.1.35). Catalysed by 3-hydroxyacyl-CoA dehydrogenase / enoyl-CoA hydratase / 3-hydroxybutyryl-CoA epimerase / enoyl-CoA isomerase: fadB; 3-hydroxyacyl-CoA dehydrogenase: PSJM300_18735.
Step 20: 3-Oxooctanoyl-CoA <=> Hexanoyl-CoA + Acetyl-CoA. Hexanoyl-CoA + Acetyl-CoA <=> CoA + 3-Oxooctanoyl-CoA (R04747, EC 2.3.1.16). Catalysed by acetyl-CoA acyltransferase: PSJM300_06545, fadA.
Step 21: Hexanoyl-CoA => trans-Hex-2-enoyl-CoA. Hexanoyl-CoA + FAD <=> trans-Hex-2-enoyl-CoA + FADH2 (R04751, EC 1.3.8.1, 1.3.8.7, 1.3.99.-). Catalysed by butyryl-CoA dehydrogenase: PSJM300_09935; acyl-CoA dehydrogenase: PSJM300_03100, PSJM300_06610, PSJM300_09375; acyl-CoA dehydrogenase: fadE.
Step 22: trans-Hex-2-enoyl-CoA <=> (S)-Hydroxyhexanoyl-CoA. (S)-Hydroxyhexanoyl-CoA <=> trans-Hex-2-enoyl-CoA + H2O (R04749, EC 4.2.1.17). Catalysed by 3-hydroxyacyl-CoA dehydrogenase / enoyl-CoA hydratase / 3-hydroxybutyryl-CoA epimerase / enoyl-CoA isomerase: fadB.
Step 23: (S)-Hydroxyhexanoyl-CoA <=> 3-Oxohexanoyl-CoA. (S)-Hydroxyhexanoyl-CoA + NAD+ <=> 3-Oxohexanoyl-CoA + NADH + H+ (R04748, EC 1.1.1.35). Catalysed by 3-hydroxyacyl-CoA dehydrogenase / enoyl-CoA hydratase / 3-hydroxybutyryl-CoA epimerase / enoyl-CoA isomerase: fadB; 3-hydroxyacyl-CoA dehydrogenase: PSJM300_18735.
Step 24: 3-Oxohexanoyl-CoA <=> Butanoyl-CoA + Acetyl-CoA. Acetyl-CoA + Butanoyl-CoA <=> CoA + 3-Oxohexanoyl-CoA (R01177, EC 2.3.1.16, 2.3.1.9). Catalysed by acetyl-CoA C-acetyltransferase: PSJM300_09940, PSJM300_19085; acetyl-CoA acyltransferase: PSJM300_06545, fadA.
Step 25: Butanoyl-CoA <=> Crotonoyl-CoA. Butanoyl-CoA + FAD <=> FADH2 + Crotonoyl-CoA (R01175, EC 1.3.8.1, 1.3.8.7, 1.3.99.-). Catalysed by butyryl-CoA dehydrogenase: PSJM300_09935; acyl-CoA dehydrogenase: PSJM300_03100, PSJM300_06610, PSJM300_09375; acyl-CoA dehydrogenase: fadE.
Step 26: Crotonoyl-CoA <=> (S)-3-Hydroxybutanoyl-CoA. (S)-3-Hydroxybutanoyl-CoA <=> Crotonoyl-CoA + H2O (R03026, EC 4.2.1.17). Catalysed by 3-hydroxyacyl-CoA dehydrogenase / enoyl-CoA hydratase / 3-hydroxybutyryl-CoA epimerase / enoyl-CoA isomerase: fadB.
Step 27: (S)-3-Hydroxybutanoyl-CoA <=> Acetoacetyl-CoA. (S)-3-Hydroxybutanoyl-CoA + NAD+ <=> Acetoacetyl-CoA + NADH + H+ (R01975, EC 1.1.1.35). Catalysed by 3-hydroxyacyl-CoA dehydrogenase / enoyl-CoA hydratase / 3-hydroxybutyryl-CoA epimerase / enoyl-CoA isomerase: fadB; 3-hydroxyacyl-CoA dehydrogenase: PSJM300_18735.
Step 28: Acetoacetyl-CoA <=> Acetyl-CoA. 2 Acetyl-CoA <=> CoA + Acetoacetyl-CoA (R00238, EC 2.3.1.16, 2.3.1.9). Catalysed by acetyl-CoA C-acetyltransferase: PSJM300_09940, PSJM300_19085; acetyl-CoA acyltransferase: PSJM300_06545, fadA.

Reaction sequence 3 (genes listed for only part of it):
Step 1: Acetyl-CoA => Malonyl-CoA. ATP + Acetyl-CoA + HCO3- <=> ADP + Orthophosphate + Malonyl-CoA (R00742, EC 6.4.1.2). Catalysed by acetyl-CoA carboxylase, biotin carboxylase subunit: PSJM300_04250; acetyl-CoA carboxylase carboxyl transferase subunit alpha: PSJM300_13915; acetyl-CoA carboxylase carboxyl transferase subunit beta: PSJM300_07005; acetyl-CoA carboxylase biotin carboxyl carrier protein: PSJM300_04255.
Step 2: Malonyl-CoA => Malonyl-[acyl-carrier protein]. Malonyl-CoA + Acyl-carrier protein <=> CoA + Malonyl-[acyl-carrier protein] (R01626, EC 2.3.1.39). Catalysed by [acyl-carrier-protein] S-malonyltransferase: PSJM300_12735.
Step 3: From the substrate of step 1: Acetyl-CoA => Acetyl-[acyl-carrier protein]. Reaction R01624. No gene is listed for this step.
Step 4: Acetyl-[acyl-carrier protein] + Malonyl-[acyl-carrier protein] => Acetoacetyl-[acp]. Reaction R04355 (PSJM300_02785, PSJM300_11665, PSJM300_17925, PSJM300_02770, PSJM300_12750), as in step 1 of reaction sequence 1.
  Alternative to steps 3-4: Acetyl-CoA + Malonyl-[acyl-carrier protein] => Acetoacetyl-[acp]. Acetyl-CoA + Malonyl-[acyl-carrier protein] <=> Acetoacetyl-[acp] + CoA + CO2 (R10707, EC 2.3.1.180). Catalysed by 3-oxoacyl-[acyl-carrier-protein] synthase III: PSJM300_13375, PSJM300_17945.

Further reactions:
  Hexadecanoic acid => Palmitoyl-CoA. ATP + Hexadecanoic acid + CoA <=> AMP + Palmitoyl-CoA + Diphosphate (R01280, EC 6.2.1.3). Catalysed by long-chain-fatty-acid---CoA ligase: PSJM300_05070, PSJM300_05075.
  Hexadecanoyl-[acp] => 3-Oxostearoyl-[acp]. Hexadecanoyl-[acp] + Malonyl-[acyl-carrier protein] <=> 3-Oxostearoyl-[acp] + Acyl-carrier protein + CO2 (R07762, EC 2.3.1.179, 2.3.1.41). Catalysed by 3-oxoacyl-[acyl-carrier-protein] synthase I: PSJM300_02785, PSJM300_11665, PSJM300_17925; 3-oxoacyl-[acyl-carrier-protein] synthase II: PSJM300_02770, PSJM300_12750.
  3-Oxostearoyl-[acp] => (3R)-3-Hydroxyoctadecanoyl-[acyl-carrier protein]. 3-Oxostearoyl-[acp] + NADPH + H+ <=> (3R)-3-Hydroxyoctadecanoyl-[acyl-carrier protein] + NADP+ (R07763, EC 1.1.1.100). Catalysed by 3-oxoacyl-[acyl-carrier protein] reductase: fabG, PSJM300_07700.
  (3R)-3-Hydroxyoctadecanoyl-[acyl-carrier protein] => (2E)-Octadecenoyl-[acp]. (3R)-3-Hydroxyoctadecanoyl-[acyl-carrier protein] <=> (2E)-Octadecenoyl-[acp] + H2O (R07764, EC 2.3.1.-, 4.2.1.-). Catalysed by 3-hydroxyacyl-[acyl-carrier-protein] dehydratase: fabZ.
  (2E)-Octadecenoyl-[acp] => Octadecanoyl-[acyl-carrier protein]. (2E)-Octadecenoyl-[acp] + NADH + H+ <=> Octadecanoyl-[acyl-carrier protein] + NAD+ (R07765, EC 1.3.1.9). Catalysed by enoyl-[acyl-carrier protein] reductase I: PSJM300_10260.
  Links Stearoyl-CoA and Oleoyl-CoA. Stearoyl-CoA + 2 Ferrocytochrome b5 + Oxygen + 2 H+ <=> Oleoyl-CoA + 2 Ferricytochrome b5 + 2 H2O (R02222, EC 1.14.19.1). Catalysed by stearoyl-CoA desaturase (Delta-9 desaturase): PSJM300_18660.

This pathway is Fatty acid metabolism - Stutzerimonas stutzeri DSM 10701.
KEGG pathway psj01212
Class: Pathway map

Modules complete in this genome:
  beta-Oxidation, acyl-CoA synthesis (M00086)
  Fatty acid biosynthesis, initiation (M00082)
  Fatty acid biosynthesis, elongation (M00083)
  beta-Oxidation (M00087)
